# De Novo Triacylglycerol Biosynthesis TG(22:0/15:0/20:3(8Z,11Z,14Z)) (PW143720)

Organism: Mus musculus
Category: Metabolic
Propagated by homology from PW036986

## Summary
A triglyceride (TG, triacylglycerol, TAG, or triacylglyceride) is an ester derived from glycerol and three fatty acids. Triglycerides are the main constituents of body fat in humans and other animals, as well as vegetable fat. They are also present in the blood to enable the bidirectional transference of adipose fat and blood glucose from the liver, and are a major component of human skin oils. (Wikipedia) De novo biosynthesis of triglycerides is also known as the phosphatidic acid pathway, and it is mainly associated with the liver and adipose tissue. All membrane-localized enzymes are coloured dark green in the image. First, dihydroxyacetone phosphate (or glycerone phosphate) from glycolysis is used by the cytosolic enzyme glycerol-3-phosphate dehydrogenase [NAD(+)] to synthesize sn-glycerol 3-phosphate. Second, the mitochondrial outer membrane enzyme glycerol-3-phosphate acyltransferase esterifies an acyl-group to the sn-1 position of sn-glycerol 3-phosphate to form 1-acyl-sn-glycerol 3-phosphate (lysophosphatidic acid or LPA). The next three steps are localized to the endoplasmic reticulum membrane. The enzyme 1-acyl-sn-glycerol-3-phosphate acyltransferase converts LPA into phosphatidic acid (1,2-diacyl-sn-glycerol 3-phosphate) by esterifying an acyl-group to the sn-2 position of the glycerol backbone. Next, magnesium-dependent phosphatidate phosphatase catalyzes the conversion of phosphatidic acid into diacylglycerol. Last, the enzyme diacylglycerol O-acyltransferase synthesizes triacylglycerol from diacylglycerol and a fatty acyl-CoA.

## Reactions among these elements
1. Dihydroxyacetone phosphate + NADH => Glycerol 3-phosphate + NAD; catalysed by Glycerol-3-phosphate dehydrogenase [NAD(+)], cytoplasmic (Gpd1)
2. Docosanoyl-CoA + Glycerol 3-phosphate => Coenzyme A + LysoPA(22:0/0:0); catalysed by Glycerol-3-phosphate acyltransferase (Gpam)
3. LysoPA(22:0/0:0) + Pentadecanoyl-CoA => Coenzyme A + PA(22:0/15:0); catalysed by 1-Acyl-sn-glycerol-3-phosphate acyltransferase (Agpat2)
4. PA(22:0/15:0) + Water => DG(22:0/15:0/0:0) + Phosphate; catalysed by Phosphatidate phosphatase (Lpin1)
5. DG(22:0/15:0/0:0) + Dihomo-γ-Linolenoyl-CoA => TG(22:0/15:0/20:3(8Z,11Z,14Z)) + Coenzyme A; catalysed by Diacylglycerol O-acyltransferase

## Proteins
Glycerol-3-phosphate dehydrogenase [NAD(+)], cytoplasmic (Gpd1, P13707); Glycerol-3-phosphate dehydrogenase [NAD(+)], cytoplasmic (Gpd1, Q5DTS5); Glycerol-3-phosphate acyltransferase; 1-acyl-sn-glycerol-3-phosphate acyltransferase

## Genes in the diagram
Gpam, Agpat1, Lpin1, Dgat1

## Metabolites
Coenzyme A; DG(22:0/15:0/0:0); Dihomo-γ-Linolenoyl-CoA; Dihydroxyacetone phosphate; Docosanoyl-CoA; Glycerol 3-phosphate; Hydrogen Ion; LysoPA(22:0/0:0); NAD; NADH; PA(22:0/15:0); Pentadecanoyl-CoA; Phosphate; TG(22:0/15:0/20:3(8Z,11Z,14Z)); Water